Pathway: Lysine degradation - Stenotrophomonas sp. ASS1
KEGG pathway stes00310
Organism: Stenotrophomonas sp. ASS1 (Prokaryotes > Bacteria > other Gammaproteobacteria > Stenotrophomonas)
Genes are placed on KEGG's reference pathway by orthology. The organism may not use every step.
Class: Metabolism > Amino acid metabolism

Reactions
5-Aminopentanoate <=> 5-Oxopentanoate. 5-Aminopentanoate + 2-Oxoglutarate <=> 5-Oxopentanoate + L-Glutamate (R02274, EC 2.6.1.48). Catalysed by 4-aminobutyrate aminotransferase / (S)-3-amino-2-methylpropionate transaminase / 5-aminovalerate transaminase: MG068_05900.
5-Oxopentanoate <=> Glutarate. 5-Oxopentanoate + NAD+ + H2O <=> Glutarate + NADH + H+ (R02401, EC 1.2.1.20). Catalysed by succinate-semialdehyde dehydrogenase / glutarate-semialdehyde dehydrogenase: MG068_06775.
Glutaryl-CoA => Crotonoyl-CoA. Glutaryl-CoA + Electron-transferring flavoprotein <=> Crotonoyl-CoA + Reduced electron-transferring flavoprotein + CO2 (R02488, EC 1.3.8.6). Catalysed by glutaryl-CoA dehydrogenase: MG068_00740.
Crotonoyl-CoA => (S)-3-Hydroxybutanoyl-CoA. (S)-3-Hydroxybutanoyl-CoA <=> Crotonoyl-CoA + H2O (R03026, EC 4.2.1.17). Catalysed by 3-hydroxyacyl-CoA dehydrogenase / enoyl-CoA hydratase / 3-hydroxybutyryl-CoA epimerase: MG068_15395.
(S)-3-Hydroxybutanoyl-CoA <=> Acetoacetyl-CoA. (S)-3-Hydroxybutanoyl-CoA + NAD+ <=> Acetoacetyl-CoA + NADH + H+ (R01975, EC 1.1.1.35). Catalysed by 3-hydroxyacyl-CoA dehydrogenase / enoyl-CoA hydratase / 3-hydroxybutyryl-CoA epimerase: MG068_15395.
Acetoacetyl-CoA => Acetyl-CoA. 2 Acetyl-CoA <=> CoA + Acetoacetyl-CoA (R00238, EC 2.3.1.9). Catalysed by acetyl-CoA C-acetyltransferase: MG068_00585, MG068_15260.
L-Lysine <=> D-Lysine (R00460, EC 5.1.1.10). Catalysed by amino-acid racemase: MG068_14435.
L-2-Aminoadipate 6-semialdehyde <=> L-2-Aminoadipate (R13037). Catalysed by L-aminoadipate-semialdehyde dehydrogenase: MG068_09175.
2-Oxoadipate => (R)-2-Hydroxyglutarate. 2-Oxoadipate + Oxygen <=> (R)-2-Hydroxyglutarate + CO2 (R13011, EC 1.13.11.93). Catalysed by 2-oxoadipate dioxygenase/decarboxylase: MG068_01775.
[Dihydrolipoyllysine-residue succinyltransferase] S-glutaryldihydrolipoyllysine => Glutaryl-CoA. Glutaryl-CoA + Enzyme N6-(dihydrolipoyl)lysine <=> CoA + [Dihydrolipoyllysine-residue succinyltransferase] S-glutaryldihydrolipoyllysine (R02571, EC 2.3.1.61). Catalysed by 2-oxoglutarate dehydrogenase E2 component (dihydrolipoamide succinyltransferase): sucB (MG068_13625).
Enzyme N6-(dihydrolipoyl)lysine => Enzyme N6-(lipoyl)lysine. Enzyme N6-(dihydrolipoyl)lysine + NAD+ <=> Enzyme N6-(lipoyl)lysine + NADH + H+ (R07618, EC 1.8.1.4). Catalysed by dihydrolipoyl dehydrogenase: lpdA (MG068_13630), lpdA (MG068_18210).
